One subsystem of KBase model GCF_000009985.1, a genome-scale metabolic model of Paramagnetospirillum magneticum AMB-1: 12 reactions and 6 genes.
The model file names no subsystems; reactions are grouped by the subsystem or pathway that their identifiers have in BiGG, VMH, KEGG or MetaCyc, so a group may be only a fragment of its pathway.

1. dimethyallyl diphosphate:NADP+ oxidoreductase, EC 1.17.1.2
   NADPH + H+ + 1-Hydroxy-2-methyl-2-butenyl 4-diphosphate → H2O + NADP + DMAPP  (cytosol)
   Genes: AMB_RS03915
   KEGG R07219

2. Dimethylallyl-diphosphate:isopentenyl-diphosphate, EC 2.5.1.1
   Isopentenyldiphosphate + DMAPP → PPi + H+ + Geranyldiphosphate  (cytosol)
   Genes: AMB_RS14610
   KEGG R01658

3. Geranyl-diphosphate:isopentenyl-diphosphate geranyltrans-transferase, EC 2.5.1.10
   Isopentenyldiphosphate + Geranyldiphosphate → PPi + H+ + Farnesyldiphosphate  (cytosol)
   Genes: AMB_RS14610
   KEGG R02003

4. Undecaprenyl diphosphate synthase, EC 2.5.1.31
   8 Isopentenyldiphosphate + Farnesyldiphosphate ⇌ 8 PPi + 8 H+ + Bactoprenyl diphosphate  (cytosol)
   Genes: AMB_RS12535

5. (2E,6E)-farnesyl-diphosphate:isopentenyl-diphosphate farnesyltranstransferase (adding 3 isopentenyl units), EC 2.5.1.83
   3 Isopentenyldiphosphate + Farnesyldiphosphate → 3 PPi + 3 H+ + all-trans-Hexaprenyl diphosphate  (cytosol)
   KEGG R09245

6. 1-Deoxy-D-xylulose-5-phosphate isomeroreductase, EC 1.1.1.267
   NADP + 2-C-methyl-D-erythritol4-phosphate ⇌ NADPH + H+ + 1-deoxy-D-xylulose5-phosphate  (cytosol)
   Genes: AMB_RS12525
   KEGG R05688

7. 1-hydroxy-2-methyl-2-(E)-butenyl 4-diphosphate reductase (dmpp), EC 1.17.1.2
   NADH + H+ + 1-Hydroxy-2-methyl-2-butenyl 4-diphosphate → H2O + NAD + DMAPP  (cytosol)
   Genes: AMB_RS03915
   KEGG R08210

8. isopentenyl-diphosphate:NAD+ oxidoreductase, EC 1.17.1.2
   NADH + H+ + 1-Hydroxy-2-methyl-2-butenyl 4-diphosphate → H2O + NAD + Isopentenyldiphosphate  (cytosol)
   Genes: AMB_RS03915
   KEGG R08209

9. CTP: 2-C-Methyl-D-erythritol 4-phosphate cytidylyltransferase, EC 2.7.7.60
   CTP + 2-C-methyl-D-erythritol4-phosphate ⇌ PPi + 4--cytidine5-diphospho-2-C-methyl-D-erythritol  (cytosol)
   Genes: AMB_RS11930
   KEGG R05633

10. ATP:4-(Cytidine 5'-diphospho)-2-C-methyl-D-erythritol 2-phosphotransferase, EC 2.7.1.148
   ATP + 4--cytidine5-diphospho-2-C-methyl-D-erythritol ⇌ ADP + H+ + 2-phospho-4--cytidine5-diphospho-2-C-methyl-D-erythritol  (cytosol)
   Genes: AMB_RS22440
   KEGG R05634

11. 2-Phospho-4-(cytidine 5'-diphospho)-2-C-methyl-D-erythritol CMP-lyase (cyclizing), EC 4.6.1.12
   2-phospho-4--cytidine5-diphospho-2-C-methyl-D-erythritol ⇌ CMP + 2-C-methyl-D-erythritol2-4-cyclodiphosphate  (cytosol)
   Genes: AMB_RS11930
   KEGG R05637

12. isopentenyl-diphosphate:NAD(P)+ oxidoreductase, EC 1.17.1.2
   NADPH + H+ + 1-Hydroxy-2-methyl-2-butenyl 4-diphosphate → H2O + NADP + Isopentenyldiphosphate  (cytosol)
   Genes: AMB_RS03915
   KEGG R05884

Subsystem: Terpenoid backbone biosynthesis